iJO1366 (dn8-bit/Muacc): Pentose Phosphate Pathway
Organism: Escherichia coli str. K-12 substr. MG1655
12 reactions and 15 genes.

- alpha-D-Ribose 5-phosphate ⇌ D-Ribulose 5-phosphate in the cytoplasm. ribose-5-phosphate isomerase (EC 5.3.1.6), encoded by rpiA or rpiB.
- D-Ribulose 5-phosphate ⇌ D-Xylulose 5-phosphate in the cytoplasm. ribulose 5-phosphate 3-epimerase (EC 5.1.3.1), encoded by sgcE or rpe.
- D-Xylulose 5-phosphate + D-Erythrose 4-phosphate ⇌ D-Fructose 6-phosphate + Glyceraldehyde 3-phosphate in the cytoplasm. transketolase (EC 2.2.1.1), encoded by tktA or tktB.
- Sedoheptulose 7-phosphate + Glyceraldehyde 3-phosphate ⇌ D-Fructose 6-phosphate + D-Erythrose 4-phosphate in the cytoplasm. transaldolase (EC 2.2.1.2), encoded by talA or talB.
- Sedoheptulose 1,7-bisphosphate ⇌ D-Erythrose 4-phosphate + Dihydroxyacetone phosphate in the cytoplasm. Sedoheptulose 1,7-bisphosphate D-glyceraldehyde-3-phosphate-lyase (EC 4.1.2.13), encoded by fbaA.
- D-Xylulose 5-phosphate + alpha-D-Ribose 5-phosphate ⇌ Sedoheptulose 7-phosphate + Glyceraldehyde 3-phosphate in the cytoplasm. transketolase (EC 2.2.1.1), encoded by tktA or tktB.
- Sedoheptulose 7-phosphate + ATP → H+ + ADP + Sedoheptulose 1,7-bisphosphate in the cytoplasm. phosphofructokinase (s7p) (EC 2.7.1.11), encoded by pfkA.
- Nicotinamide adenine dinucleotide phosphate + D-Glucose 6-phosphate ⇌ H+ + Nicotinamide adenine dinucleotide phosphate - reduced + 6-phospho-D-glucono-1,5-lactone in the cytoplasm. glucose 6-phosphate dehydrogenase (EC 1.1.1.49), encoded by zwf.
- H2O + 6-phospho-D-glucono-1,5-lactone → H+ + 6-Phospho-D-gluconate in the cytoplasm. 6-phosphogluconolactonase (EC 3.1.1.31), encoded by pgl.
- 6-Phospho-D-gluconate → 2-Dehydro-3-deoxy-D-gluconate 6-phosphate + H2O in the cytoplasm. 6-phosphogluconate dehydratase (EC 4.2.1.12), encoded by edd.
- 2-Dehydro-3-deoxy-D-gluconate 6-phosphate → Pyruvate + Glyceraldehyde 3-phosphate in the cytoplasm. 2-dehydro-3-deoxy-phosphogluconate aldolase (EC 4.1.2.14), encoded by eda.
- Nicotinamide adenine dinucleotide phosphate + 6-Phospho-D-gluconate → Nicotinamide adenine dinucleotide phosphate - reduced + D-Ribulose 5-phosphate + CO2 in the cytoplasm. phosphogluconate dehydrogenase (EC 1.1.1.44), encoded by gnd.

Genes: rpiA, rpiB, sgcE, rpe, pfkA, edd, eda, talA, talB, fbaA, zwf, gnd, pgl, tktA, tktB